One subsystem of Lreu_ra_ke (Lactobacillus_reuteri_MM41A_GEM), a genome-scale metabolic model of Limosilactobacillus reuteri: 20 reactions and 19 genes.

1. ATP:D-ribose 5-phosphotransferase
   ATP + D-Ribose <-> ADP + D-Ribose 5-phosphate  (unknownCompartment1)
   Genes: MBLCLPDI_01422 or MBLCLPDI_00445
   Note: Included by getKEGGModelFromOrganism (using HMMs)

2. ATP:D-ribose-5-phosphate diphosphotransferase
   ATP + D-Ribose 5-phosphate <-> AMP + 5-Phospho-alpha-D-ribose 1-diphosphate  (unknownCompartment1)
   Genes: MBLCLPDI_00239 or MBLCLPDI_00691
   Note: Included by getKEGGModelFromOrganism (using HMMs)

3. D-ribose-5-phosphate aldose-ketose-isomerase
   D-Ribose 5-phosphate <-> D-Ribulose 5-phosphate  (unknownCompartment1)
   Genes: MBLCLPDI_00325
   Note: Included by getKEGGModelFromOrganism (using HMMs)

4. 6-phospho-D-gluconate:NADP+ 2-oxidoreductase (decarboxylating)
   NADP+ + 6-Phospho-D-gluconate <-> NADPH + CO2 + H+ + D-Ribulose 5-phosphate  (unknownCompartment1)
   Genes: MBLCLPDI_01922
   Note: Included by getKEGGModelFromOrganism (using HMMs)

5. D-Ribulose-5-phosphate 3-epimerase
   D-Ribulose 5-phosphate <-> D-Xylulose 5-phosphate  (unknownCompartment1)
   Genes: MBLCLPDI_01299
   Note: Included by getKEGGModelFromOrganism (using HMMs)

6. D-xylulose 5-phosphate D-glyceraldehyde-3-phosphate-lyase (adding phosphate; acetyl-phosphate-forming)
   Orthophosphate + D-Xylulose 5-phosphate <-> H2O + D-Glyceraldehyde 3-phosphate + Acetyl phosphate  (unknownCompartment1)
   Genes: MBLCLPDI_01842
   Note: Included by getKEGGModelFromOrganism (using HMMs)

7. 2-deoxy-D-ribose-5-phosphate acetaldehyde-lyase (D-glyceraldehyde-3-phosphate-forming)
   2-Deoxy-D-ribose 5-phosphate <-> Acetaldehyde + D-Glyceraldehyde 3-phosphate  (unknownCompartment1)
   Genes: MBLCLPDI_00117
   Note: Included by getKEGGModelFromOrganism (using HMMs)

8. beta-D-fructose-1,6-bisphosphate D-glyceraldehyde-3-phosphate-lyase (glycerone-phosphate-forming)
   beta-D-Fructose 1,6-bisphosphate <-> Glycerone phosphate + D-Glyceraldehyde 3-phosphate  (unknownCompartment1)
   Genes: MBLCLPDI_00256
   Note: Included by getKEGGModelFromOrganism (using HMMs)

9. 6-phospho-D-gluconate:NAD+ 2-oxidoreductase (decarboxylating)
   NAD+ + 6-Phospho-D-gluconate <-> NADH + CO2 + H+ + D-Ribulose 5-phosphate  (unknownCompartment1)
   Genes: MBLCLPDI_01922
   Note: Included by getKEGGModelFromOrganism (using HMMs)

10. D-Ribose 1,5-phosphomutase
   alpha-D-Ribose 1-phosphate <-> D-Ribose 5-phosphate  (unknownCompartment1)
   Genes: MBLCLPDI_00411 or MBLCLPDI_00118 or MBLCLPDI_00196
   Note: Included by getKEGGModelFromOrganism (using HMMs)

11. beta-D-Glucose:NAD+ 1-oxoreductase
   NAD+ + beta-D-Glucose <-> NADH + H+ + D-Glucono-1,5-lactone  (unknownCompartment1)
   Genes: MBLCLPDI_01815 or MBLCLPDI_01084
   Note: Included by getKEGGModelFromOrganism (using HMMs)

12. beta-D-Glucose:NADP+ 1-oxoreductase
   NADP+ + beta-D-Glucose <-> NADPH + H+ + D-Glucono-1,5-lactone  (unknownCompartment1)
   Genes: MBLCLPDI_01815 or MBLCLPDI_01084
   Note: Included by getKEGGModelFromOrganism (using HMMs)

13. alpha-D-Glucose 6-phosphate ketol-isomerase
   alpha-D-Glucose 6-phosphate <-> beta-D-Glucose 6-phosphate  (unknownCompartment1)
   Genes: MBLCLPDI_00462
   Note: Included by getKEGGModelFromOrganism (using HMMs)

14. beta-D-glucose-6-phosphate:NADP+ 1-oxoreductase
   NADP+ + beta-D-Glucose 6-phosphate <-> NADPH + H+ + D-Glucono-1,5-lactone 6-phosphate  (unknownCompartment1)
   Genes: MBLCLPDI_01921
   Note: Included by getKEGGModelFromOrganism (using HMMs)

15. 6-Phospho-D-glucono-1,5-lactone lactonohydrolase
   H2O + D-Glucono-1,5-lactone 6-phosphate <-> 6-Phospho-D-gluconate  (unknownCompartment1)
   Genes: MBLCLPDI_00660
   Note: Included by getKEGGModelFromOrganism (using HMMs)

16. beta-D-glucose-6-phosphate:NAD+ 1-oxidoreductase
   NAD+ + beta-D-Glucose 6-phosphate <-> NADH + H+ + D-Glucono-1,5-lactone 6-phosphate  (unknownCompartment1)
   Genes: MBLCLPDI_01921
   Note: Included by getKEGGModelFromOrganism (using HMMs)

17. alpha-D-Glucose 6-phosphate ketol-isomerase
   alpha-D-Glucose 6-phosphate <-> beta-D-Fructose 6-phosphate  (unknownCompartment1)
   Genes: MBLCLPDI_00462
   Note: Included by getKEGGModelFromOrganism (using HMMs)

18. 2-deoxy-D-ribose 1-phosphate 1,5-phosphomutase
   2-Deoxy-D-ribose 1-phosphate <-> 2-Deoxy-D-ribose 5-phosphate  (unknownCompartment1)
   Genes: MBLCLPDI_00118 or MBLCLPDI_00196
   Note: Included by getKEGGModelFromOrganism (using HMMs)

19. Deoxyribokinase
   ADP + 2-Deoxy-D-ribose 5-phosphate <-> ATP + Deoxyribose  (unknownCompartment1)
   Genes: MBLCLPDI_01422 or MBLCLPDI_00445
   Note: Included by getKEGGModelFromOrganism (using HMMs)

20. ATP:(R)-glycerate 2-phosphotransferase
   ATP + D-Glycerate <-> ADP + 2-Phospho-D-glycerate  (unknownCompartment1)
   Genes: MBLCLPDI_00704
   Note: Included by getKEGGModelFromOrganism (using HMMs)

Genes: MBLCLPDI_00239, MBLCLPDI_00691, MBLCLPDI_01422, MBLCLPDI_00445, MBLCLPDI_00325, MBLCLPDI_00411, MBLCLPDI_00118, MBLCLPDI_00196, MBLCLPDI_00117, MBLCLPDI_00256, MBLCLPDI_01815, MBLCLPDI_01084, MBLCLPDI_01922, MBLCLPDI_01299, MBLCLPDI_01842, MBLCLPDI_00660, MBLCLPDI_01921, MBLCLPDI_00462, MBLCLPDI_00704

Subsystem: Pentose phosphate pathway